ecoli_k12_genome (kshitijtandon/fisabio-gapseq-workshop): 3-chlorocatechol degradation II (ortho)
Organism: an organism or community that the file does not name
13 reactions and 9 genes.

- H2O + 4-Carboxymethylenebut-2-en-4-olide => H+ + Maleylacetate in the cytosol. 4-Carboxymethylenebut-2-en-4-olide lactonohydrolase (EC 3.1.1.45), encoded by YP_026268.1.
- H+ + NADH + Maleylacetate => NAD + 3-Oxoadipate in the cytosol. 3-oxoadipate:NAD+ oxidoreductase (EC 1.3.1.32), encoded by NP_414846.1 or NP_415816.1 or NP_415903.4 or NP_415933.1 or NP_415961.1 or NP_416042.2 or NP_417147.1 or NP_418045.4.
- H+ + NADPH + Maleylacetate => NADP + 3-Oxoadipate in the cytosol. 3-oxoadipate:NADP+ oxidoreductase (EC 1.3.1.32), encoded by NP_414846.1 or NP_415816.1 or NP_415903.4 or NP_415933.1 or NP_415961.1 or NP_416042.2 or NP_417147.1 or NP_418045.4.
- H2O + 5-Fluoromuconolactone <=> 2 H+ + Maleylacetate + F- in the cytosol. 5-fluoromuconolactone lactonohydrolase (EC 3.1.1.45), encoded by YP_026268.1.
- H2O + 4-Fluoromuconolactone <=> 2 H+ + Maleylacetate + F- in the cytosol. 4-fluoromuconolactone lactonohydrolase (EC 3.1.1.45), encoded by YP_026268.1.
- H2O + Protoanemonin => H+ + cis-Acetylacrylate in the cytosol. Protoanemonin lactonohydrolase (EC 3.1.1.45), encoded by YP_026268.1.
- H2O + cis-2-Chlorodienelactone => H+ + 2-Chloromaleylacetate in the cytosol. rxn03801 (EC 3.1.1.45), encoded by YP_026268.1.
- H2O + 2,5-Dichloro-carboxymethylenebut-2-en-4-olide => H+ + 2,5-Dichloro-4-oxohex-2-enedioate in the cytosol. 4-carboxymethylenebut-2-en-4-olide lactonohydrolase (EC 3.1.1.45), encoded by YP_026268.1.
- H2O + trans-4-Carboxymethylenebut-2-en-4-olide => H+ + Maleylacetate in the cytosol. 4-carboxymethylenebut-2-en-4-olide lactonohydrolase (EC 3.1.1.45), encoded by YP_026268.1.
- H2O + 2,3,5-Trichlorodienelactone => H+ + 2,3,5-Trichloromaleylacetate in the cytosol. 2,3,5-trichlorodienelactone lactonohydrolase (EC 3.1.1.45), encoded by YP_026268.1.
- H2O + 3-Chloro-2-methyldienelactone => H+ + 3-Chloro-2-methylmaleylacetate in the cytosol. dienelactone hydrolase (EC 3.1.1.45), encoded by YP_026268.1.
- H2O + 2-Chloro-5-methyl-cis-dienelactone => H+ + 2-Chloro-5-methylmaleylacetate in the cytosol. dienelactone hydrolase (EC 3.1.1.45), encoded by YP_026268.1.
- H+ + NADH + 5-Methylmaleylacetate => NAD + 2-Methyl-3-oxoadipate in the cytosol. maleylacetate reductase (EC 1.3.1.32), encoded by NP_414846.1 or NP_415816.1 or NP_415903.4 or NP_415933.1 or NP_415961.1 or NP_416042.2 or NP_417147.1 or NP_418045.4.

Genes: NP_414846.1, NP_415816.1, NP_415903.4, NP_415933.1, NP_415961.1, NP_416042.2, NP_417147.1, NP_418045.4, YP_026268.1